O-Antigen nucleotide sugar biosynthesis - Achromobacter xylosoxidans NBRC 15126 = ATCC 27061
KEGG pathway axn00541
Organism: Achromobacter xylosoxidans NBRC 15126 = ATCC 27061 (Prokaryotes > Bacteria > Betaproteobacteria > Achromobacter)
Projected from a reference pathway through KEGG orthologs, so not all of it need apply to this organism.
Only part of this genome's gene assignments is listed here.
Class: Metabolism > Glycan biosynthesis and metabolism

[dTDP-L-Rha biosynthesis, Glc-1P => dTDP-L-Rha (module M00793, complete in this genome)]
1. D-Glucose 1-phosphate => dTDP-glucose. dTTP + D-Glucose 1-phosphate <=> Diphosphate + dTDP-glucose (R02328, EC 2.7.7.24). Catalysed by glucose-1-phosphate thymidylyltransferase: AX27061_5929.
2. dTDP-glucose => dTDP-4-oxo-6-deoxy-D-glucose. dTDP-glucose <=> dTDP-4-oxo-6-deoxy-D-glucose + H2O (R06513, EC 4.2.1.46). Catalysed by dTDP-glucose 4,6-dehydratase: AX27061_5930.
3. dTDP-4-oxo-6-deoxy-D-glucose <=> dTDP-4-dehydro-beta-L-rhamnose (R06514, EC 5.1.3.13). Catalysed by dTDP-4-dehydrorhamnose 3,5-epimerase: AX27061_5928.
4. dTDP-4-dehydro-beta-L-rhamnose => dTDP-L-rhamnose. dTDP-L-rhamnose + NADP+ <=> dTDP-4-dehydro-beta-L-rhamnose + NADPH + H+ (R02777, EC 1.1.1.133). Catalysed by dTDP-4-dehydrorhamnose reductase: AX27061_2074.

[GDP-DDmanHep biosynthesis, sedoheptulose-7P => GDP-DDmanHep (module M01028, partly present)]
1. Sedoheptulose 7-phosphate <=> D-glycero-alpha-D-manno-Heptose 7-phosphate (R09769, EC 5.3.1.28). Catalysed by D-sedoheptulose 7-phosphate isomerase: AX27061_5771.
2. D-glycero-alpha-D-manno-Heptose 7-phosphate => D-glycero-alpha-D-manno-Heptose 1,7-bisphosphate. Reaction R09770.
3. D-glycero-alpha-D-manno-Heptose 1,7-bisphosphate => D-glycero-alpha-D-manno-Heptose 1-phosphate. D-glycero-alpha-D-manno-Heptose 1,7-bisphosphate + H2O <=> D-glycero-alpha-D-manno-Heptose 1-phosphate + Orthophosphate (R09771, EC 3.1.3.83). Catalysed by D-glycero-D-manno-heptose 1,7-bisphosphate phosphatase: AX27061_4194.
4. D-glycero-alpha-D-manno-Heptose 1-phosphate => GDP-D-glycero-alpha-D-manno-heptose. Reaction R09772.

[Further reactions]
Sedoheptulose 7-phosphate <=> D-glycero-beta-D-manno-Heptose 7-phosphate (R05645, EC 5.3.1.28). Catalysed by D-sedoheptulose 7-phosphate isomerase: AX27061_5771.
D-glycero-beta-D-manno-Heptose 1,7-bisphosphate => D-glycero-beta-D-manno-Heptose 1-phosphate. D-glycero-beta-D-manno-Heptose 1,7-bisphosphate + H2O <=> D-glycero-beta-D-manno-Heptose 1-phosphate + Orthophosphate (R05647, EC 3.1.3.82). Catalysed by D-glycero-D-manno-heptose 1,7-bisphosphate phosphatase: AX27061_4194.
GDP-mannose => GDP-4-dehydro-6-deoxy-D-mannose. GDP-mannose <=> GDP-4-dehydro-6-deoxy-D-mannose + H2O (R00888, EC 4.2.1.47). Catalysed by GDPmannose 4,6-dehydratase: AX27061_4340.

[Modules complete in this genome]
ADP-LDmanHep biosynthesis, sedoheptulose-7P => ADP-LDmanHep (M00064)
dTDP-L-Rha biosynthesis, Glc-1P => dTDP-L-Rha (M00793)
